C5-Branched dibasic acid metabolism - Streptococcus parasanguinis FW213
KEGG pathway scf00660
Organism: Streptococcus parasanguinis FW213 (Prokaryotes > Bacteria > Bacilli > Streptococcus)
Derived from the reference map by orthology, which does not show that the pathway is active here.
Class: Metabolism > Carbohydrate metabolism

Isoleucine biosynthesis, pyruvate => 2-oxobutanoate (module M00535, partly present):
1. Pyruvate => (R)-2-Methylmalate. Reaction R07399. No gene is listed for this step.
2. (R)-2-Methylmalate <=> 2-Methylmaleate. (R)-2-Methylmalate <=> 2-Methylmaleate + H2O (R03896, EC 4.2.1.35). Catalysed by 3-isopropylmalate/(R)-2-methylmalate dehydratase large subunit: leuC (Spaf_0964); 3-isopropylmalate/(R)-2-methylmalate dehydratase small subunit: leuD (Spaf_0965).
3. 2-Methylmaleate <=> D-erythro-3-Methylmalate. 2-Methylmaleate + H2O <=> D-erythro-3-Methylmalate (R03898, EC 4.2.1.35). Catalysed by 3-isopropylmalate/(R)-2-methylmalate dehydratase large subunit: leuC; 3-isopropylmalate/(R)-2-methylmalate dehydratase small subunit: leuD.
4. D-erythro-3-Methylmalate <=> 2-Oxobutanoate. 2-Oxobutanoate + CO2 + NADH + H+ <=> D-erythro-3-Methylmalate + NAD+ (R00994, EC 1.1.1.85). Catalysed by 3-isopropylmalate dehydrogenase: leuB (Spaf_0962).

Further reactions:
  Pyruvate => (S)-2-Acetolactate. (S)-2-Acetolactate + CO2 <=> 2 Pyruvate (R00226, EC 2.2.1.6). Catalysed by acetolactate synthase I/II/III large subunit: ilvB (Spaf_0509); acetolactate synthase I/III small subunit: ilvH (Spaf_0510).
  (S)-2-Acetolactate => (R)-Acetoin. (S)-2-Acetolactate <=> (R)-Acetoin + CO2 (R02948, EC 4.1.1.5). Catalysed by acetolactate decarboxylase: alsD (Spaf_1410).
